A KEGG organism pathway
Organism: Pseudomonas putida HB3267 (Prokaryotes > Bacteria > other Gammaproteobacteria > Pseudomonas)
Projected from a reference pathway through KEGG orthologs, so not all of it need apply to this organism.

## Reactions
- UDP-glucose <=> UDP-glucuronate. UDP-glucose + H2O + 2 NAD+ <=> UDP-glucuronate + 2 NADH + 2 H+ (R00286, EC 1.1.1.22). Catalysed by UDPglucose 6-dehydrogenase: B479_14865.
- D-Glucose 1-phosphate => UDP-glucose. UTP + D-Glucose 1-phosphate <=> Diphosphate + UDP-glucose (R00289, EC 2.7.7.9). Catalysed by UTP--glucose-1-phosphate uridylyltransferase: B479_16445.
- 2,5-Dioxopentanoate => 2-Oxoglutarate. 2,5-Dioxopentanoate + NADP+ + H2O <=> 2-Oxoglutarate + NADPH + H+ (R00264, EC 1.2.1.26). Catalysed by 2,5-dioxopentanoate dehydrogenase: B479_15395, B479_19715, B479_10680.
- D-Ribulose 5-phosphate <=> D-Xylulose 5-phosphate (R01529, EC 5.1.3.1). Catalysed by ribulose-phosphate 3-epimerase: B479_02555.
- D-Ribulose 1-phosphate <=> Glycerone phosphate + Glycolaldehyde (R12696, EC 4.1.2.17). Catalysed by L-fuculose-phosphate aldolase: B479_07885.

Name of this pathway: Pentose and glucuronate interconversions - Pseudomonas putida HB3267
KEGG pathway ppuh00040
Class: Metabolism > Carbohydrate metabolism
